AGORA2 Escherichia coli KTE101: Thiamine metabolism
Organism: Escherichia coli KTE101
15 reactions and 22 genes.

- 5-amino-1-(5-phospho-D-ribosyl)imidazole + H2O -> 4-Amino-5-hydroxymethyl-2-methylpyrimidine + glycolaldehyde + 0.5 O2 + phosphate in the cytosol. 4-amino-5-hydroxymethyl-2-methylpyrimidine synthetase, encoded by A1WM_RS08770.
- 4-Amino-5-hydroxymethyl-2-methylpyrimidine + ATP -> 4-Amino-2-methyl-5-phosphomethylpyrimidine + ADP + H+ in the cytosol. hydroxymethylpyrimidine kinase (ATP) (EC 2.7.1.49), encoded by A1WM_RS18370.
- 4-Amino-2-methyl-5-phosphomethylpyrimidine + ATP -> 2-Methyl-4-amino-5-hydroxymethylpyrimidine diphosphate + ADP in the cytosol. phosphomethylpyrimidine kinase (EC 2.7.4.7), encoded by 1182700.3.925_18.peg.
- 2-Methyl-4-amino-5-hydroxymethylpyrimidine diphosphate + 4-Methyl-5-(2-phosphoethyl)-thiazole + H+ -> Diphosphate + Thiamin monophosphate in the cytosol. thiamine-phosphate diphosphorylase (EC 2.5.1.3), encoded by A1WM_RS08775.
- H2O + Thiamin monophosphate -> phosphate + Thiamin in the cytosol. Thiamin Phosphatase (EC 3.1.3.1, 3.1.3.100, 3.1.3.2), no gene assigned.
- ATP + Thiamin -> ADP + H+ + Thiamin monophosphate in the cytosol. thiamine kinase (EC 2.7.1.89), encoded by WP_001116594.1 or A1WM_RS01560.
- ATP + Thiamin monophosphate -> ADP + Thiamine diphosphate in the cytosol. thiamine-phosphate kinase (EC 2.7.4.16), encoded by A1WM_RS04940 or WP_000742107.1.
- 2-Methyl-4-amino-5-hydroxymethylpyrimidine diphosphate + 4-Methyl-5-[2-(phosphonooxy)ethyl]-1,3-thiazole-2-carboxylate + 2 H+ <-> CO2 + Diphosphate + Thiamin monophosphate in the cytosol. Thiamine-phosphate diphosphorylase, encoded by 1182700.3.2942_5.peg.
- H2O + Thiamin -> 4-Amino-5-hydroxymethyl-2-methylpyrimidine + 4-Methyl-5-(2-hydroxyethyl)-thiazole + H+ in the cytosol. thiaminase (EC 3.5.99.2), encoded by A1WM_RS03640 or WP_000766900.1 or WP_001237072.1.
- 4-Methyl-5-(2-hydroxyethyl)-thiazole + ATP -> 4-Methyl-5-(2-phosphoethyl)-thiazole + ADP + H+ in the cytosol. hydroxyethylthiazole kinase (EC 2.7.1.50), encoded by A1WM_RS18365 or WP_001195605.1.
- 5-amino-1-(5-phospho-D-ribosyl)imidazole + H2O + NAD+ -> 4-Amino-2-methyl-5-phosphomethylpyrimidine + 2 Formate + 3 H+ + NADH in the cytosol. 4-amino-2-methyl-5-phosphomethylpyrimidine synthetase, no gene assigned.
- 5-amino-1-(5-phospho-D-ribosyl)imidazole + S-Adenosyl-L-methionine -> 4-Amino-2-methyl-5-phosphomethylpyrimidine + carbon monoxide + 5-Deoxyadenosine + Formate + 2 H+ + L-methionine in the cytosol. 4-amino-2-methyl-5-phosphomethylpyrimidine synthetase, encoded by 1182700.3.2943_16.peg.
- Adenylyl-[ThiS protein] + S-sulfanylcysteine-[IscS protein] + NADPH <-> AMP + HS-[IscS protein] + NADP+ + Thiocarboxy-[ThiS protein] in the cytosol. tRNA uracil 4-sulfurtransferase, encoded by 1182700.3.3789_21.peg.
- 1-deoxy-D-xylulose 5-phosphate + Iminoglycine + Thiocarboxy-[ThiS protein] <-> 2-[(2R,5Z)-2-Carboxy-4-methylthiazol-5(2H)-ylidene]ethyl phosphate + 2 H2O + H+ + [ThiS protein] in the cytosol. Thiazole synthase, encoded by 1182700.3.2939.peg.
- ATP + L-cysteine + 1-deoxy-D-xylulose 5-phosphate + L-tyrosine -> 4-Hydroxy-benzyl alcohol + 4-Methyl-5-(2-phosphoethyl)-thiazole + L-alanine + AMP + CO2 + H2O + H+ + Diphosphate in the cytosol. thiazole phosphate synthesis, encoded by A1WM_RS08790 and unknown gene and (WP_001166230.1 or A1WM_RS08785) and WP_000144575.1 and unknown gene and A1WM_RS08780.